One subsystem of SRR9220362.asm1 (Gibbons-Lab/2021_microbiome_course_data), a genome-scale metabolic model of an organism or community that the file does not name: 27 reactions and 15 genes.
The model file names no subsystems; reactions are grouped by the subsystem or pathway that their identifiers have in BiGG, VMH, KEGG or MetaCyc, so a group may be only a fragment of its pathway.

reaction | equation | compartment | EC | gene rule | PMID
Acireductone dioxygenase | 1,2-Dihydroxy-5-(methylthio)pent-1-en-3-one + O2 -> 4-Methylthio-2-oxobutanoate + Formate + H+ | cytosol | 1.13.11.54 | - | -
Methionine transaminase | 4-Methylthio-2-oxobutanoate + L-Glutamate <-> 2-Oxoglutarate + H+ + L-Methionine | cytosol | 2.6.1.5, 2.6.1.57 | k141_19_13 | -
Methionine adenosyltransferase | ATP + H2O + L-Methionine -> S-Adenosyl-L-methionine + Phosphate + Diphosphate | cytosol | 2.5.1.6 | k141_5_86 | -
Cytosine 5 methyltransferase | S-Adenosyl-L-methionine + Cytosine <-> 5-Methylcytosine + S-Adenosyl-L-homocysteine + H+ | cytosol | 2.1.1.37 | - | -
S-adenosylhomocysteine nucleosidase | S-Adenosyl-L-homocysteine + H2O -> Adenine + S-Ribosyl-L-homocysteine | cytosol | 3.2.2.9 | k141_16_262 | -
S-ribosylhomocysteine cleavage enzyme | S-Ribosyl-L-homocysteine -> 4,5-dihydroxy-2,3-pentanedione + L-Homocysteine | cytosol | 4.4.1.21 | k141_5_20 | -
Cystathionine beta synthase | L-Homocysteine + L-Serine -> L-Cystathionine + H2O | cytosol | 4.2.1.22 | k141_5_16 | -
Cystathionine g lyase | L-Cystathionine + H2O -> 2-Oxobutanoate + L-Cysteine + Ammonium | cytosol | 4.4.1.1 | k141_24_1 or k141_5_17 | -
Metb1 (rev) | O Acetyl L homoserine + L-Cysteine <-> Acetate + L-Cystathionine + H+ | cytosol | 2.5.1.48 | k141_5_17 or k141_5_40 | -
HCYSS2 | Acetate + H+ + L-Homocysteine + Sulfite + Oxidized thioredoxin -> O Acetyl L homoserine + Reduced thioredoxin + Thiosulfate | cytosol | - | k141_5_155 | -
O acetylhomoserine  thiol  lyase | O Acetyl L homoserine + Methanethiol -> Acetate + H+ + L-Methionine | cytosol | 2.5.1.49 | k141_5_155 or (k141_24_1 and k141_5_16) | -
Methionine g lyase | H2O + L-Methionine -> 2-Oxobutanoate + Methanethiol + Ammonium | cytosol | 4.4.1.11 | k141_5_155 or k141_5_17 | -
MS_1 | L-Homocysteine + 5 Methyltetrahydropteroyltri L glutamate C25H36N8O12 <-> Tetrahydropteroyltri L glutamate C24H34N8O12 + L-Methionine | cytosol | - | k141_5_479 | -
O acetylhomoserine  thiol  lyase | O Acetyl L homoserine + Hydrogen sulfide -> Acetate + H+ + L-Homocysteine | cytosol | 2.5.1.49 | k141_24_1 or k141_5_155 or k141_5_17 | -
Homocysteine S-methyltransferase | S-Adenosyl-L-methionine + L-Homocysteine -> S-Adenosyl-L-homocysteine + H+ + L-Methionine | cytosol | 2.1.1.10 | k141_8_135 | -
Homocysteine Methyltransferase | L-Homocysteine + S-Methyl-L-methionine -> H+ + 2 L-Methionine | cytosol | 2.1.1.10 | - | -
Methionine synthase | 5-Methyltetrahydrofolate + L-Homocysteine -> H+ + L-Methionine + 5,6,7,8-Tetrahydrofolate | cytosol | 2.1.1.13 | k141_5_328 | -
5 methyltetrahydropteroyltriglutamate homocysteine S methyltransferase | L-Homocysteine + 5 Methyltetrahydropteroyltri L glutamate C25H36N8O12 -> Tetrahydropteroyltri L glutamate C24H34N8O12 + L-Methionine | cytosol | 2.1.1.14 | k141_5_328 | -
O succinylhomoserine lyase  H2S | Hydrogen sulfide + O-Succinyl-L-homoserine <-> L-Homocysteine + Succinate + H+ | cytosol | 2.5.1.-, 2.5.1.48 | k141_24_1 or k141_5_17 | -
O-succinylhomoserine lyase (H2S) | Hydrogen sulfide + O-Succinyl-L-homoserine <-> H+ + L-Homocysteine + Succinate | cytosol | 2.5.1.-, 2.5.1.48 | k141_5_155 or k141_5_17 | -
L-methionine-S-oxide reductase | L-Methionine Sulfoxide + Reduced thioredoxin -> H2O + L-Methionine + Oxidized thioredoxin | cytosol | 1.8.4.13, 1.8.4.14 | - | -
L-methionine-R-sulfoxide reductase | L-methionine-R-sulfoxide + Reduced thioredoxin -> H2O + L-Methionine + Oxidized thioredoxin | cytosol | 1.8.4.14 | - | -
Cystathionine b-lyase | L-Cystathionine + H2O -> L-Homocysteine + Ammonium + Pyruvate | cytosol | 4.4.1.8 | k141_15_4 or k141_5_17 or k141_5_189 or k141_5_40 | -
O-succinylhomoserine lyase (L-cysteine) | L-Cysteine + O-Succinyl-L-homoserine -> L-Cystathionine + H+ + Succinate | cytosol | 2.5.1.48 | k141_24_1 or k141_5_155 or k141_5_17 or k141_5_40 | -
Homoserine O trans acetylase | Acetyl-CoA + L-Homoserine -> O Acetyl L homoserine + CoA | cytosol | 2.3.1.31 | k141_14_42 or k141_5_155 | -
Homoserine O-succinyltransferase | L-Homoserine + Succinyl-CoA -> CoA + O-Succinyl-L-homoserine | cytosol | 2.3.1.46 | k141_14_42 | -
O succinylhomoserine lyase  elimination   reversible | H2O + O-Succinyl-L-homoserine -> 2-Oxobutanoate + H+ + Ammonium + Succinate | cytosol | 2.5.1.48, 4.2.99.9 | k141_24_1 or k141_5_17 | -

Genes: k141_16_262, k141_5_155, k141_24_1, k141_5_16, k141_5_17, k141_19_13, k141_15_4, k141_5_189, k141_5_40, k141_8_135, k141_14_42, k141_5_86, k141_5_328, k141_5_479, k141_5_20

Subsystem: Methionine Metabolism